tarmodelcandida_based on seq (hongzhonglu/AlphaGEM): Sphingoglycolipid metabolism (part 1 of 2)
Organism: an organism or community that the file does not name
170 reactions and 4 genes.

reaction | equation | compartment | EC | gene rule | PMID
r_3428: IPC synthase (PI (1-16:0, 2-16:1) ceramide-1 (C24)) | ceramide-1 (C24) [Golgi apparatus] + 1-phosphatidyl-1D-myo-inositol (1-16:0, 2-16:1) [gm] → inositol-P-ceramide A (C24) [Golgi apparatus] + diglyceride (1-16:0, 2-16:1) [gm] | several | 2.-.-.- | A0A1D8PEZ7 and O13332 | 18296751, 9092515
r_0747: MIPC synthase | GDP-alpha-D-mannose + inositol-P-ceramide A (C24) → GDP + H+ + mannosylinositol phosphorylceramide A (C24) | Golgi apparatus | 2.-.-.-, 2.4.-.- | A0A1D8PIF7 and A0A1D8PIF7 | 12954640, 18296751
r_3348: inositolphosphotransferase (PI (1-16:0, 2-16:1) MIPC-A (C24)) | mannosylinositol phosphorylceramide A (C24) [Golgi apparatus] + 1-phosphatidyl-1D-myo-inositol (1-16:0, 2-16:1) [gm] → inositol phosphomannosylinositol phosphoceramide A (C24) [Golgi apparatus] + diglyceride (1-16:0, 2-16:1) [gm] | several | 2.-.-.- | A0A1D8PEJ5 | 18296751, 9368028
r_3349: inositolphosphotransferase (PI (1-16:1, 2-16:1) MIPC-A (C24)) | mannosylinositol phosphorylceramide A (C24) [Golgi apparatus] + 1-phosphatidyl-1D-myo-inositol (1-16:1, 2-16:1) [gm] → inositol phosphomannosylinositol phosphoceramide A (C24) [Golgi apparatus] + diglyceride (1-16:1, 2-16:1) [gm] | several | 2.-.-.- | A0A1D8PEJ5 | 18296751, 9368028
r_3350: inositolphosphotransferase (PI (1-18:0, 2-16:1) MIPC-A (C24)) | mannosylinositol phosphorylceramide A (C24) [Golgi apparatus] + 1-phosphatidyl-1D-myo-inositol (1-18:0, 2-16:1) [gm] → inositol phosphomannosylinositol phosphoceramide A (C24) [Golgi apparatus] + diglyceride (1-18:0, 2-16:1) [gm] | several | 2.-.-.- | A0A1D8PEJ5 | 18296751, 9368028
r_3351: inositolphosphotransferase (PI (1-18:1, 2-16:1) MIPC-A (C24)) | mannosylinositol phosphorylceramide A (C24) [Golgi apparatus] + 1-phosphatidyl-1D-myo-inositol (1-18:1, 2-16:1) [gm] → inositol phosphomannosylinositol phosphoceramide A (C24) [Golgi apparatus] + diglyceride (1-18:1, 2-16:1) [gm] | several | 2.-.-.- | A0A1D8PEJ5 | 18296751, 9368028
r_3352: inositolphosphotransferase (PI (1-16:0, 2-18:1) MIPC-A (C24)) | mannosylinositol phosphorylceramide A (C24) [Golgi apparatus] + 1-phosphatidyl-1D-myo-inositol (1-16:0, 2-18:1) [gm] → inositol phosphomannosylinositol phosphoceramide A (C24) [Golgi apparatus] + diglyceride (1-16:0, 2-18:1) [gm] | several | 2.-.-.- | A0A1D8PEJ5 | 18296751, 9368028
r_3353: inositolphosphotransferase (PI (1-16:1, 2-18:1) MIPC-A (C24)) | mannosylinositol phosphorylceramide A (C24) [Golgi apparatus] + 1-phosphatidyl-1D-myo-inositol (1-16:1, 2-18:1) [gm] → inositol phosphomannosylinositol phosphoceramide A (C24) [Golgi apparatus] + diglyceride (1-16:1, 2-18:1) [gm] | several | 2.-.-.- | A0A1D8PEJ5 | 18296751, 9368028
r_3354: inositolphosphotransferase (PI (1-18:0, 2-18:1) MIPC-A (C24)) | mannosylinositol phosphorylceramide A (C24) [Golgi apparatus] + 1-phosphatidyl-1D-myo-inositol (1-18:0, 2-18:1) [gm] → inositol phosphomannosylinositol phosphoceramide A (C24) [Golgi apparatus] + diglyceride (1-18:0, 2-18:1) [gm] | several | 2.-.-.- | A0A1D8PEJ5 | 18296751, 9368028
r_3355: inositolphosphotransferase (PI (1-18:1, 2-18:1) MIPC-A (C24)) | mannosylinositol phosphorylceramide A (C24) [Golgi apparatus] + 1-phosphatidyl-1D-myo-inositol (1-18:1, 2-18:1) [gm] → inositol phosphomannosylinositol phosphoceramide A (C24) [Golgi apparatus] + diglyceride (1-18:1, 2-18:1) [gm] | several | 2.-.-.- | A0A1D8PEJ5 | 18296751, 9368028
r_3429: IPC synthase (PI (1-16:1, 2-16:1) ceramide-1 (C24)) | ceramide-1 (C24) [Golgi apparatus] + 1-phosphatidyl-1D-myo-inositol (1-16:1, 2-16:1) [gm] → inositol-P-ceramide A (C24) [Golgi apparatus] + diglyceride (1-16:1, 2-16:1) [gm] | several | 2.-.-.- | A0A1D8PEZ7 and O13332 | 18296751, 9092515
r_3430: IPC synthase (PI (1-18:0, 2-16:1) ceramide-1 (C24)) | ceramide-1 (C24) [Golgi apparatus] + 1-phosphatidyl-1D-myo-inositol (1-18:0, 2-16:1) [gm] → inositol-P-ceramide A (C24) [Golgi apparatus] + diglyceride (1-18:0, 2-16:1) [gm] | several | 2.-.-.- | A0A1D8PEZ7 and O13332 | 18296751, 9092515
r_3431: IPC synthase (PI (1-18:1, 2-16:1) ceramide-1 (C24)) | ceramide-1 (C24) [Golgi apparatus] + 1-phosphatidyl-1D-myo-inositol (1-18:1, 2-16:1) [gm] → inositol-P-ceramide A (C24) [Golgi apparatus] + diglyceride (1-18:1, 2-16:1) [gm] | several | 2.-.-.- | A0A1D8PEZ7 and O13332 | 18296751, 9092515
r_3432: IPC synthase (PI (1-16:0, 2-18:1) ceramide-1 (C24)) | ceramide-1 (C24) [Golgi apparatus] + 1-phosphatidyl-1D-myo-inositol (1-16:0, 2-18:1) [gm] → inositol-P-ceramide A (C24) [Golgi apparatus] + diglyceride (1-16:0, 2-18:1) [gm] | several | 2.-.-.- | A0A1D8PEZ7 and O13332 | 18296751, 9092515
r_3433: IPC synthase (PI (1-16:1, 2-18:1) ceramide-1 (C24)) | ceramide-1 (C24) [Golgi apparatus] + 1-phosphatidyl-1D-myo-inositol (1-16:1, 2-18:1) [gm] → inositol-P-ceramide A (C24) [Golgi apparatus] + diglyceride (1-16:1, 2-18:1) [gm] | several | 2.-.-.- | A0A1D8PEZ7 and O13332 | 18296751, 9092515
r_3434: IPC synthase (PI (1-18:0, 2-18:1) ceramide-1 (C24)) | ceramide-1 (C24) [Golgi apparatus] + 1-phosphatidyl-1D-myo-inositol (1-18:0, 2-18:1) [gm] → inositol-P-ceramide A (C24) [Golgi apparatus] + diglyceride (1-18:0, 2-18:1) [gm] | several | 2.-.-.- | A0A1D8PEZ7 and O13332 | 18296751, 9092515
r_3435: IPC synthase (PI (1-18:1, 2-18:1) ceramide-1 (C24)) | ceramide-1 (C24) [Golgi apparatus] + 1-phosphatidyl-1D-myo-inositol (1-18:1, 2-18:1) [gm] → inositol-P-ceramide A (C24) [Golgi apparatus] + diglyceride (1-18:1, 2-18:1) [gm] | several | 2.-.-.- | A0A1D8PEZ7 and O13332 | 18296751, 9092515
r_3436: IPC synthase (PI (1-16:0, 2-16:1) ceramide-1 (C26)) | ceramide-1 (C26) [Golgi apparatus] + 1-phosphatidyl-1D-myo-inositol (1-16:0, 2-16:1) [gm] → inositol-P-ceramide A (C26) [Golgi apparatus] + diglyceride (1-16:0, 2-16:1) [gm] | several | 2.-.-.- | A0A1D8PEZ7 and O13332 | 18296751, 9092515
r_0748: MIPC synthase | GDP-alpha-D-mannose + inositol-P-ceramide A (C26) → GDP + H+ + mannosylinositol phosphorylceramide A (C26) | Golgi apparatus | 2.-.-.-, 2.4.-.- | A0A1D8PIF7 and A0A1D8PIF7 | 12954640, 18296751
r_3356: inositolphosphotransferase (PI (1-16:0, 2-16:1) MIPC-A (C26)) | mannosylinositol phosphorylceramide A (C26) [Golgi apparatus] + 1-phosphatidyl-1D-myo-inositol (1-16:0, 2-16:1) [gm] → inositol phosphomannosylinositol phosphoceramide A (C26) [Golgi apparatus] + diglyceride (1-16:0, 2-16:1) [gm] | several | 2.-.-.- | A0A1D8PEJ5 | 18296751, 9368028
r_3357: inositolphosphotransferase (PI (1-16:1, 2-16:1) MIPC-A (C26)) | mannosylinositol phosphorylceramide A (C26) [Golgi apparatus] + 1-phosphatidyl-1D-myo-inositol (1-16:1, 2-16:1) [gm] → inositol phosphomannosylinositol phosphoceramide A (C26) [Golgi apparatus] + diglyceride (1-16:1, 2-16:1) [gm] | several | 2.-.-.- | A0A1D8PEJ5 | 18296751, 9368028
r_3358: inositolphosphotransferase (PI (1-18:0, 2-16:1) MIPC-A (C26)) | mannosylinositol phosphorylceramide A (C26) [Golgi apparatus] + 1-phosphatidyl-1D-myo-inositol (1-18:0, 2-16:1) [gm] → inositol phosphomannosylinositol phosphoceramide A (C26) [Golgi apparatus] + diglyceride (1-18:0, 2-16:1) [gm] | several | 2.-.-.- | A0A1D8PEJ5 | 18296751, 9368028
r_3359: inositolphosphotransferase (PI (1-18:1, 2-16:1) MIPC-A (C26)) | mannosylinositol phosphorylceramide A (C26) [Golgi apparatus] + 1-phosphatidyl-1D-myo-inositol (1-18:1, 2-16:1) [gm] → inositol phosphomannosylinositol phosphoceramide A (C26) [Golgi apparatus] + diglyceride (1-18:1, 2-16:1) [gm] | several | 2.-.-.- | A0A1D8PEJ5 | 18296751, 9368028
r_3360: inositolphosphotransferase (PI (1-16:0, 2-18:1) MIPC-A (C26)) | mannosylinositol phosphorylceramide A (C26) [Golgi apparatus] + 1-phosphatidyl-1D-myo-inositol (1-16:0, 2-18:1) [gm] → inositol phosphomannosylinositol phosphoceramide A (C26) [Golgi apparatus] + diglyceride (1-16:0, 2-18:1) [gm] | several | 2.-.-.- | A0A1D8PEJ5 | 18296751, 9368028
r_3361: inositolphosphotransferase (PI (1-16:1, 2-18:1) MIPC-A (C26)) | mannosylinositol phosphorylceramide A (C26) [Golgi apparatus] + 1-phosphatidyl-1D-myo-inositol (1-16:1, 2-18:1) [gm] → inositol phosphomannosylinositol phosphoceramide A (C26) [Golgi apparatus] + diglyceride (1-16:1, 2-18:1) [gm] | several | 2.-.-.- | A0A1D8PEJ5 | 18296751, 9368028
r_3362: inositolphosphotransferase (PI (1-18:0, 2-18:1) MIPC-A (C26)) | mannosylinositol phosphorylceramide A (C26) [Golgi apparatus] + 1-phosphatidyl-1D-myo-inositol (1-18:0, 2-18:1) [gm] → inositol phosphomannosylinositol phosphoceramide A (C26) [Golgi apparatus] + diglyceride (1-18:0, 2-18:1) [gm] | several | 2.-.-.- | A0A1D8PEJ5 | 18296751, 9368028
r_3363: inositolphosphotransferase (PI (1-18:1, 2-18:1) MIPC-A (C26)) | mannosylinositol phosphorylceramide A (C26) [Golgi apparatus] + 1-phosphatidyl-1D-myo-inositol (1-18:1, 2-18:1) [gm] → inositol phosphomannosylinositol phosphoceramide A (C26) [Golgi apparatus] + diglyceride (1-18:1, 2-18:1) [gm] | several | 2.-.-.- | A0A1D8PEJ5 | 18296751, 9368028
r_3437: IPC synthase (PI (1-16:1, 2-16:1) ceramide-1 (C26)) | ceramide-1 (C26) [Golgi apparatus] + 1-phosphatidyl-1D-myo-inositol (1-16:1, 2-16:1) [gm] → inositol-P-ceramide A (C26) [Golgi apparatus] + diglyceride (1-16:1, 2-16:1) [gm] | several | 2.-.-.- | A0A1D8PEZ7 and O13332 | 18296751, 9092515
r_3438: IPC synthase (PI (1-18:0, 2-16:1) ceramide-1 (C26)) | ceramide-1 (C26) [Golgi apparatus] + 1-phosphatidyl-1D-myo-inositol (1-18:0, 2-16:1) [gm] → inositol-P-ceramide A (C26) [Golgi apparatus] + diglyceride (1-18:0, 2-16:1) [gm] | several | 2.-.-.- | A0A1D8PEZ7 and O13332 | 18296751, 9092515
r_3439: IPC synthase (PI (1-18:1, 2-16:1) ceramide-1 (C26)) | ceramide-1 (C26) [Golgi apparatus] + 1-phosphatidyl-1D-myo-inositol (1-18:1, 2-16:1) [gm] → inositol-P-ceramide A (C26) [Golgi apparatus] + diglyceride (1-18:1, 2-16:1) [gm] | several | 2.-.-.- | A0A1D8PEZ7 and O13332 | 18296751, 9092515
r_3440: IPC synthase (PI (1-16:0, 2-18:1) ceramide-1 (C26)) | ceramide-1 (C26) [Golgi apparatus] + 1-phosphatidyl-1D-myo-inositol (1-16:0, 2-18:1) [gm] → inositol-P-ceramide A (C26) [Golgi apparatus] + diglyceride (1-16:0, 2-18:1) [gm] | several | 2.-.-.- | A0A1D8PEZ7 and O13332 | 18296751, 9092515
r_3441: IPC synthase (PI (1-16:1, 2-18:1) ceramide-1 (C26)) | ceramide-1 (C26) [Golgi apparatus] + 1-phosphatidyl-1D-myo-inositol (1-16:1, 2-18:1) [gm] → inositol-P-ceramide A (C26) [Golgi apparatus] + diglyceride (1-16:1, 2-18:1) [gm] | several | 2.-.-.- | A0A1D8PEZ7 and O13332 | 18296751, 9092515
r_3442: IPC synthase (PI (1-18:0, 2-18:1) ceramide-1 (C26)) | ceramide-1 (C26) [Golgi apparatus] + 1-phosphatidyl-1D-myo-inositol (1-18:0, 2-18:1) [gm] → inositol-P-ceramide A (C26) [Golgi apparatus] + diglyceride (1-18:0, 2-18:1) [gm] | several | 2.-.-.- | A0A1D8PEZ7 and O13332 | 18296751, 9092515
r_3443: IPC synthase (PI (1-18:1, 2-18:1) ceramide-1 (C26)) | ceramide-1 (C26) [Golgi apparatus] + 1-phosphatidyl-1D-myo-inositol (1-18:1, 2-18:1) [gm] → inositol-P-ceramide A (C26) [Golgi apparatus] + diglyceride (1-18:1, 2-18:1) [gm] | several | 2.-.-.- | A0A1D8PEZ7 and O13332 | 18296751, 9092515
r_3444: IPC synthase (PI (1-16:0, 2-16:1) ceramide-2' (C24)) | ceramide-2' (C24) [Golgi apparatus] + 1-phosphatidyl-1D-myo-inositol (1-16:0, 2-16:1) [gm] → inositol-P-ceramide B' (C24) [Golgi apparatus] + diglyceride (1-16:0, 2-16:1) [gm] | several | 2.-.-.- | A0A1D8PEZ7 and O13332 | 18296751, 9092515
r_0749: MIPC synthase | GDP-alpha-D-mannose + inositol-P-ceramide B' (C24) → GDP + H+ + mannosylinositol phosphorylceramide B' (C24) | Golgi apparatus | 2.-.-.-, 2.4.-.- | A0A1D8PIF7 and A0A1D8PIF7 | 12954640, 18296751
r_3364: inositolphosphotransferase (PI (1-16:0, 2-16:1) MIPC-B' (C24)) | mannosylinositol phosphorylceramide B' (C24) [Golgi apparatus] + 1-phosphatidyl-1D-myo-inositol (1-16:0, 2-16:1) [gm] → inositol phosphomannosylinositol phosphoceramide B' (C24) [Golgi apparatus] + diglyceride (1-16:0, 2-16:1) [gm] | several | 2.-.-.- | A0A1D8PEJ5 | 18296751, 9368028
r_3365: inositolphosphotransferase (PI (1-16:1, 2-16:1) MIPC-B' (C24)) | mannosylinositol phosphorylceramide B' (C24) [Golgi apparatus] + 1-phosphatidyl-1D-myo-inositol (1-16:1, 2-16:1) [gm] → inositol phosphomannosylinositol phosphoceramide B' (C24) [Golgi apparatus] + diglyceride (1-16:1, 2-16:1) [gm] | several | 2.-.-.- | A0A1D8PEJ5 | 18296751, 9368028
r_3366: inositolphosphotransferase (PI (1-18:0, 2-16:1) MIPC-B' (C24)) | mannosylinositol phosphorylceramide B' (C24) [Golgi apparatus] + 1-phosphatidyl-1D-myo-inositol (1-18:0, 2-16:1) [gm] → inositol phosphomannosylinositol phosphoceramide B' (C24) [Golgi apparatus] + diglyceride (1-18:0, 2-16:1) [gm] | several | 2.-.-.- | A0A1D8PEJ5 | 18296751, 9368028
r_3367: inositolphosphotransferase (PI (1-18:1, 2-16:1) MIPC-B' (C24)) | mannosylinositol phosphorylceramide B' (C24) [Golgi apparatus] + 1-phosphatidyl-1D-myo-inositol (1-18:1, 2-16:1) [gm] → inositol phosphomannosylinositol phosphoceramide B' (C24) [Golgi apparatus] + diglyceride (1-18:1, 2-16:1) [gm] | several | 2.-.-.- | A0A1D8PEJ5 | 18296751, 9368028
r_3368: inositolphosphotransferase (PI (1-16:0, 2-18:1) MIPC-B' (C24)) | mannosylinositol phosphorylceramide B' (C24) [Golgi apparatus] + 1-phosphatidyl-1D-myo-inositol (1-16:0, 2-18:1) [gm] → inositol phosphomannosylinositol phosphoceramide B' (C24) [Golgi apparatus] + diglyceride (1-16:0, 2-18:1) [gm] | several | 2.-.-.- | A0A1D8PEJ5 | 18296751, 9368028
r_3369: inositolphosphotransferase (PI (1-16:1, 2-18:1) MIPC-B' (C24)) | mannosylinositol phosphorylceramide B' (C24) [Golgi apparatus] + 1-phosphatidyl-1D-myo-inositol (1-16:1, 2-18:1) [gm] → inositol phosphomannosylinositol phosphoceramide B' (C24) [Golgi apparatus] + diglyceride (1-16:1, 2-18:1) [gm] | several | 2.-.-.- | A0A1D8PEJ5 | 18296751, 9368028
r_3370: inositolphosphotransferase (PI (1-18:0, 2-18:1) MIPC-B' (C24)) | mannosylinositol phosphorylceramide B' (C24) [Golgi apparatus] + 1-phosphatidyl-1D-myo-inositol (1-18:0, 2-18:1) [gm] → inositol phosphomannosylinositol phosphoceramide B' (C24) [Golgi apparatus] + diglyceride (1-18:0, 2-18:1) [gm] | several | 2.-.-.- | A0A1D8PEJ5 | 18296751, 9368028
r_3371: inositolphosphotransferase (PI (1-18:1, 2-18:1) MIPC-B' (C24)) | mannosylinositol phosphorylceramide B' (C24) [Golgi apparatus] + 1-phosphatidyl-1D-myo-inositol (1-18:1, 2-18:1) [gm] → inositol phosphomannosylinositol phosphoceramide B' (C24) [Golgi apparatus] + diglyceride (1-18:1, 2-18:1) [gm] | several | 2.-.-.- | A0A1D8PEJ5 | 18296751, 9368028
r_3445: IPC synthase (PI (1-16:1, 2-16:1) ceramide-2' (C24)) | ceramide-2' (C24) [Golgi apparatus] + 1-phosphatidyl-1D-myo-inositol (1-16:1, 2-16:1) [gm] → inositol-P-ceramide B' (C24) [Golgi apparatus] + diglyceride (1-16:1, 2-16:1) [gm] | several | 2.-.-.- | A0A1D8PEZ7 and O13332 | 18296751, 9092515
r_3446: IPC synthase (PI (1-18:0, 2-16:1) ceramide-2' (C24)) | ceramide-2' (C24) [Golgi apparatus] + 1-phosphatidyl-1D-myo-inositol (1-18:0, 2-16:1) [gm] → inositol-P-ceramide B' (C24) [Golgi apparatus] + diglyceride (1-18:0, 2-16:1) [gm] | several | 2.-.-.- | A0A1D8PEZ7 and O13332 | 18296751, 9092515
r_3447: IPC synthase (PI (1-18:1, 2-16:1) ceramide-2' (C24)) | ceramide-2' (C24) [Golgi apparatus] + 1-phosphatidyl-1D-myo-inositol (1-18:1, 2-16:1) [gm] → inositol-P-ceramide B' (C24) [Golgi apparatus] + diglyceride (1-18:1, 2-16:1) [gm] | several | 2.-.-.- | A0A1D8PEZ7 and O13332 | 18296751, 9092515
r_3448: IPC synthase (PI (1-16:0, 2-18:1) ceramide-2' (C24)) | ceramide-2' (C24) [Golgi apparatus] + 1-phosphatidyl-1D-myo-inositol (1-16:0, 2-18:1) [gm] → inositol-P-ceramide B' (C24) [Golgi apparatus] + diglyceride (1-16:0, 2-18:1) [gm] | several | 2.-.-.- | A0A1D8PEZ7 and O13332 | 18296751, 9092515
r_3449: IPC synthase (PI (1-16:1, 2-18:1) ceramide-2' (C24)) | ceramide-2' (C24) [Golgi apparatus] + 1-phosphatidyl-1D-myo-inositol (1-16:1, 2-18:1) [gm] → inositol-P-ceramide B' (C24) [Golgi apparatus] + diglyceride (1-16:1, 2-18:1) [gm] | several | 2.-.-.- | A0A1D8PEZ7 and O13332 | 18296751, 9092515
r_3450: IPC synthase (PI (1-18:0, 2-18:1) ceramide-2' (C24)) | ceramide-2' (C24) [Golgi apparatus] + 1-phosphatidyl-1D-myo-inositol (1-18:0, 2-18:1) [gm] → inositol-P-ceramide B' (C24) [Golgi apparatus] + diglyceride (1-18:0, 2-18:1) [gm] | several | 2.-.-.- | A0A1D8PEZ7 and O13332 | 18296751, 9092515
r_3451: IPC synthase (PI (1-18:1, 2-18:1) ceramide-2' (C24)) | ceramide-2' (C24) [Golgi apparatus] + 1-phosphatidyl-1D-myo-inositol (1-18:1, 2-18:1) [gm] → inositol-P-ceramide B' (C24) [Golgi apparatus] + diglyceride (1-18:1, 2-18:1) [gm] | several | 2.-.-.- | A0A1D8PEZ7 and O13332 | 18296751, 9092515
r_3452: IPC synthase (PI (1-16:0, 2-16:1) ceramide-2' (C26)) | ceramide-2' (C26) [Golgi apparatus] + 1-phosphatidyl-1D-myo-inositol (1-16:0, 2-16:1) [gm] → inositol-P-ceramide B' (C26) [Golgi apparatus] + diglyceride (1-16:0, 2-16:1) [gm] | several | 2.-.-.- | A0A1D8PEZ7 and O13332 | 18296751, 9092515
r_0750: MIPC synthase | GDP-alpha-D-mannose + inositol-P-ceramide B' (C26) → GDP + H+ + mannosylinositol phosphorylceramide B' (C26) | Golgi apparatus | 2.-.-.-, 2.4.-.- | A0A1D8PIF7 and A0A1D8PIF7 | 12954640, 18296751
r_3372: inositolphosphotransferase (PI (1-16:0, 2-16:1) MIPC-B' (C26)) | mannosylinositol phosphorylceramide B' (C26) [Golgi apparatus] + 1-phosphatidyl-1D-myo-inositol (1-16:0, 2-16:1) [gm] → inositol phosphomannosylinositol phosphoceramide B' (C26) [Golgi apparatus] + diglyceride (1-16:0, 2-16:1) [gm] | several | 2.-.-.- | A0A1D8PEJ5 | 18296751, 9368028
r_3373: inositolphosphotransferase (PI (1-16:1, 2-16:1) MIPC-B' (C26)) | mannosylinositol phosphorylceramide B' (C26) [Golgi apparatus] + 1-phosphatidyl-1D-myo-inositol (1-16:1, 2-16:1) [gm] → inositol phosphomannosylinositol phosphoceramide B' (C26) [Golgi apparatus] + diglyceride (1-16:1, 2-16:1) [gm] | several | 2.-.-.- | A0A1D8PEJ5 | 18296751, 9368028
r_3374: inositolphosphotransferase (PI (1-18:0, 2-16:1) MIPC-B' (C26)) | mannosylinositol phosphorylceramide B' (C26) [Golgi apparatus] + 1-phosphatidyl-1D-myo-inositol (1-18:0, 2-16:1) [gm] → inositol phosphomannosylinositol phosphoceramide B' (C26) [Golgi apparatus] + diglyceride (1-18:0, 2-16:1) [gm] | several | 2.-.-.- | A0A1D8PEJ5 | 18296751, 9368028
r_3375: inositolphosphotransferase (PI (1-18:1, 2-16:1) MIPC-B' (C26)) | mannosylinositol phosphorylceramide B' (C26) [Golgi apparatus] + 1-phosphatidyl-1D-myo-inositol (1-18:1, 2-16:1) [gm] → inositol phosphomannosylinositol phosphoceramide B' (C26) [Golgi apparatus] + diglyceride (1-18:1, 2-16:1) [gm] | several | 2.-.-.- | A0A1D8PEJ5 | 18296751, 9368028
r_3376: inositolphosphotransferase (PI (1-16:0, 2-18:1) MIPC-B' (C26)) | mannosylinositol phosphorylceramide B' (C26) [Golgi apparatus] + 1-phosphatidyl-1D-myo-inositol (1-16:0, 2-18:1) [gm] → inositol phosphomannosylinositol phosphoceramide B' (C26) [Golgi apparatus] + diglyceride (1-16:0, 2-18:1) [gm] | several | 2.-.-.- | A0A1D8PEJ5 | 18296751, 9368028
r_3377: inositolphosphotransferase (PI (1-16:1, 2-18:1) MIPC-B' (C26)) | mannosylinositol phosphorylceramide B' (C26) [Golgi apparatus] + 1-phosphatidyl-1D-myo-inositol (1-16:1, 2-18:1) [gm] → inositol phosphomannosylinositol phosphoceramide B' (C26) [Golgi apparatus] + diglyceride (1-16:1, 2-18:1) [gm] | several | 2.-.-.- | A0A1D8PEJ5 | 18296751, 9368028
r_3378: inositolphosphotransferase (PI (1-18:0, 2-18:1) MIPC-B' (C26)) | mannosylinositol phosphorylceramide B' (C26) [Golgi apparatus] + 1-phosphatidyl-1D-myo-inositol (1-18:0, 2-18:1) [gm] → inositol phosphomannosylinositol phosphoceramide B' (C26) [Golgi apparatus] + diglyceride (1-18:0, 2-18:1) [gm] | several | 2.-.-.- | A0A1D8PEJ5 | 18296751, 9368028
r_3379: inositolphosphotransferase (PI (1-18:1, 2-18:1) MIPC-B' (C26)) | mannosylinositol phosphorylceramide B' (C26) [Golgi apparatus] + 1-phosphatidyl-1D-myo-inositol (1-18:1, 2-18:1) [gm] → inositol phosphomannosylinositol phosphoceramide B' (C26) [Golgi apparatus] + diglyceride (1-18:1, 2-18:1) [gm] | several | 2.-.-.- | A0A1D8PEJ5 | 18296751, 9368028
r_3453: IPC synthase (PI (1-16:1, 2-16:1) ceramide-2' (C26)) | ceramide-2' (C26) [Golgi apparatus] + 1-phosphatidyl-1D-myo-inositol (1-16:1, 2-16:1) [gm] → inositol-P-ceramide B' (C26) [Golgi apparatus] + diglyceride (1-16:1, 2-16:1) [gm] | several | 2.-.-.- | A0A1D8PEZ7 and O13332 | 18296751, 9092515
r_3454: IPC synthase (PI (1-18:0, 2-16:1) ceramide-2' (C26)) | ceramide-2' (C26) [Golgi apparatus] + 1-phosphatidyl-1D-myo-inositol (1-18:0, 2-16:1) [gm] → inositol-P-ceramide B' (C26) [Golgi apparatus] + diglyceride (1-18:0, 2-16:1) [gm] | several | 2.-.-.- | A0A1D8PEZ7 and O13332 | 18296751, 9092515
r_3455: IPC synthase (PI (1-18:1, 2-16:1) ceramide-2' (C26)) | ceramide-2' (C26) [Golgi apparatus] + 1-phosphatidyl-1D-myo-inositol (1-18:1, 2-16:1) [gm] → inositol-P-ceramide B' (C26) [Golgi apparatus] + diglyceride (1-18:1, 2-16:1) [gm] | several | 2.-.-.- | A0A1D8PEZ7 and O13332 | 18296751, 9092515
r_3456: IPC synthase (PI (1-16:0, 2-18:1) ceramide-2' (C26)) | ceramide-2' (C26) [Golgi apparatus] + 1-phosphatidyl-1D-myo-inositol (1-16:0, 2-18:1) [gm] → inositol-P-ceramide B' (C26) [Golgi apparatus] + diglyceride (1-16:0, 2-18:1) [gm] | several | 2.-.-.- | A0A1D8PEZ7 and O13332 | 18296751, 9092515
r_3457: IPC synthase (PI (1-16:1, 2-18:1) ceramide-2' (C26)) | ceramide-2' (C26) [Golgi apparatus] + 1-phosphatidyl-1D-myo-inositol (1-16:1, 2-18:1) [gm] → inositol-P-ceramide B' (C26) [Golgi apparatus] + diglyceride (1-16:1, 2-18:1) [gm] | several | 2.-.-.- | A0A1D8PEZ7 and O13332 | 18296751, 9092515
r_3458: IPC synthase (PI (1-18:0, 2-18:1) ceramide-2' (C26)) | ceramide-2' (C26) [Golgi apparatus] + 1-phosphatidyl-1D-myo-inositol (1-18:0, 2-18:1) [gm] → inositol-P-ceramide B' (C26) [Golgi apparatus] + diglyceride (1-18:0, 2-18:1) [gm] | several | 2.-.-.- | A0A1D8PEZ7 and O13332 | 18296751, 9092515
r_3459: IPC synthase (PI (1-18:1, 2-18:1) ceramide-2' (C26)) | ceramide-2' (C26) [Golgi apparatus] + 1-phosphatidyl-1D-myo-inositol (1-18:1, 2-18:1) [gm] → inositol-P-ceramide B' (C26) [Golgi apparatus] + diglyceride (1-18:1, 2-18:1) [gm] | several | 2.-.-.- | A0A1D8PEZ7 and O13332 | 18296751, 9092515
r_3460: IPC synthase (PI (1-16:0, 2-16:1) ceramide-2 (C24)) | ceramide-2 (C24) [Golgi apparatus] + 1-phosphatidyl-1D-myo-inositol (1-16:0, 2-16:1) [gm] → inositol-P-ceramide B (C24) [Golgi apparatus] + diglyceride (1-16:0, 2-16:1) [gm] | several | 2.-.-.- | A0A1D8PEZ7 and O13332 | 18296751, 9092515
r_0751: MIPC synthase | GDP-alpha-D-mannose + inositol-P-ceramide B (C24) → GDP + H+ + mannosylinositol phosphorylceramide B (C24) | Golgi apparatus | 2.-.-.-, 2.4.-.- | A0A1D8PIF7 and A0A1D8PIF7 | 12954640, 18296751
r_3380: inositolphosphotransferase (PI (1-16:0, 2-16:1) MIPC-B (C24)) | mannosylinositol phosphorylceramide B (C24) [Golgi apparatus] + 1-phosphatidyl-1D-myo-inositol (1-16:0, 2-16:1) [gm] → inositol phosphomannosylinositol phosphoceramide B (C24) [Golgi apparatus] + diglyceride (1-16:0, 2-16:1) [gm] | several | 2.-.-.- | A0A1D8PEJ5 | 18296751, 9368028
r_3381: inositolphosphotransferase (PI (1-16:1, 2-16:1) MIPC-B (C24)) | mannosylinositol phosphorylceramide B (C24) [Golgi apparatus] + 1-phosphatidyl-1D-myo-inositol (1-16:1, 2-16:1) [gm] → inositol phosphomannosylinositol phosphoceramide B (C24) [Golgi apparatus] + diglyceride (1-16:1, 2-16:1) [gm] | several | 2.-.-.- | A0A1D8PEJ5 | 18296751, 9368028
r_3382: inositolphosphotransferase (PI (1-18:0, 2-16:1) MIPC-B (C24)) | mannosylinositol phosphorylceramide B (C24) [Golgi apparatus] + 1-phosphatidyl-1D-myo-inositol (1-18:0, 2-16:1) [gm] → inositol phosphomannosylinositol phosphoceramide B (C24) [Golgi apparatus] + diglyceride (1-18:0, 2-16:1) [gm] | several | 2.-.-.- | A0A1D8PEJ5 | 18296751, 9368028
r_3383: inositolphosphotransferase (PI (1-18:1, 2-16:1) MIPC-B (C24)) | mannosylinositol phosphorylceramide B (C24) [Golgi apparatus] + 1-phosphatidyl-1D-myo-inositol (1-18:1, 2-16:1) [gm] → inositol phosphomannosylinositol phosphoceramide B (C24) [Golgi apparatus] + diglyceride (1-18:1, 2-16:1) [gm] | several | 2.-.-.- | A0A1D8PEJ5 | 18296751, 9368028
r_3384: inositolphosphotransferase (PI (1-16:0, 2-18:1) MIPC-B (C24)) | mannosylinositol phosphorylceramide B (C24) [Golgi apparatus] + 1-phosphatidyl-1D-myo-inositol (1-16:0, 2-18:1) [gm] → inositol phosphomannosylinositol phosphoceramide B (C24) [Golgi apparatus] + diglyceride (1-16:0, 2-18:1) [gm] | several | 2.-.-.- | A0A1D8PEJ5 | 18296751, 9368028
r_3385: inositolphosphotransferase (PI (1-16:1, 2-18:1) MIPC-B (C24)) | mannosylinositol phosphorylceramide B (C24) [Golgi apparatus] + 1-phosphatidyl-1D-myo-inositol (1-16:1, 2-18:1) [gm] → inositol phosphomannosylinositol phosphoceramide B (C24) [Golgi apparatus] + diglyceride (1-16:1, 2-18:1) [gm] | several | 2.-.-.- | A0A1D8PEJ5 | 18296751, 9368028
r_3386: inositolphosphotransferase (PI (1-18:0, 2-18:1) MIPC-B (C24)) | mannosylinositol phosphorylceramide B (C24) [Golgi apparatus] + 1-phosphatidyl-1D-myo-inositol (1-18:0, 2-18:1) [gm] → inositol phosphomannosylinositol phosphoceramide B (C24) [Golgi apparatus] + diglyceride (1-18:0, 2-18:1) [gm] | several | 2.-.-.- | A0A1D8PEJ5 | 18296751, 9368028
r_3387: inositolphosphotransferase (PI (1-18:1, 2-18:1) MIPC-B (C24)) | mannosylinositol phosphorylceramide B (C24) [Golgi apparatus] + 1-phosphatidyl-1D-myo-inositol (1-18:1, 2-18:1) [gm] → inositol phosphomannosylinositol phosphoceramide B (C24) [Golgi apparatus] + diglyceride (1-18:1, 2-18:1) [gm] | several | 2.-.-.- | A0A1D8PEJ5 | 18296751, 9368028
r_3461: IPC synthase (PI (1-16:1, 2-16:1) ceramide-2 (C24)) | ceramide-2 (C24) [Golgi apparatus] + 1-phosphatidyl-1D-myo-inositol (1-16:1, 2-16:1) [gm] → inositol-P-ceramide B (C24) [Golgi apparatus] + diglyceride (1-16:1, 2-16:1) [gm] | several | 2.-.-.- | A0A1D8PEZ7 and O13332 | 18296751, 9092515
r_3462: IPC synthase (PI (1-18:0, 2-16:1) ceramide-2 (C24)) | ceramide-2 (C24) [Golgi apparatus] + 1-phosphatidyl-1D-myo-inositol (1-18:0, 2-16:1) [gm] → inositol-P-ceramide B (C24) [Golgi apparatus] + diglyceride (1-18:0, 2-16:1) [gm] | several | 2.-.-.- | A0A1D8PEZ7 and O13332 | 18296751, 9092515
r_3463: IPC synthase (PI (1-18:1, 2-16:1) ceramide-2 (C24)) | ceramide-2 (C24) [Golgi apparatus] + 1-phosphatidyl-1D-myo-inositol (1-18:1, 2-16:1) [gm] → inositol-P-ceramide B (C24) [Golgi apparatus] + diglyceride (1-18:1, 2-16:1) [gm] | several | 2.-.-.- | A0A1D8PEZ7 and O13332 | 18296751, 9092515
r_3464: IPC synthase (PI (1-16:0, 2-18:1) ceramide-2 (C24)) | ceramide-2 (C24) [Golgi apparatus] + 1-phosphatidyl-1D-myo-inositol (1-16:0, 2-18:1) [gm] → inositol-P-ceramide B (C24) [Golgi apparatus] + diglyceride (1-16:0, 2-18:1) [gm] | several | 2.-.-.- | A0A1D8PEZ7 and O13332 | 18296751, 9092515
r_3465: IPC synthase (PI (1-16:1, 2-18:1) ceramide-2 (C24)) | ceramide-2 (C24) [Golgi apparatus] + 1-phosphatidyl-1D-myo-inositol (1-16:1, 2-18:1) [gm] → inositol-P-ceramide B (C24) [Golgi apparatus] + diglyceride (1-16:1, 2-18:1) [gm] | several | 2.-.-.- | A0A1D8PEZ7 and O13332 | 18296751, 9092515
r_3466: IPC synthase (PI (1-18:0, 2-18:1) ceramide-2 (C24)) | ceramide-2 (C24) [Golgi apparatus] + 1-phosphatidyl-1D-myo-inositol (1-18:0, 2-18:1) [gm] → inositol-P-ceramide B (C24) [Golgi apparatus] + diglyceride (1-18:0, 2-18:1) [gm] | several | 2.-.-.- | A0A1D8PEZ7 and O13332 | 18296751, 9092515
r_3467: IPC synthase (PI (1-18:1, 2-18:1) ceramide-2 (C24)) | ceramide-2 (C24) [Golgi apparatus] + 1-phosphatidyl-1D-myo-inositol (1-18:1, 2-18:1) [gm] → inositol-P-ceramide B (C24) [Golgi apparatus] + diglyceride (1-18:1, 2-18:1) [gm] | several | 2.-.-.- | A0A1D8PEZ7 and O13332 | 18296751, 9092515